Pathway: Sulfoquinovose metabolism - Dolichospermum sp. DL01
KEGG pathway doc00566
Organism: Dolichospermum sp. DL01 (Prokaryotes > Bacteria > Cyanobacteriota > Dolichospermum)
The steps and any description are KEGG's general ones. This genome's genes are matched to them by orthology.
Only part of this genome's gene assignments is listed here.

Reactions:
- UDP-glucose => UDP-6-sulfoquinovose. UDP-glucose + Sulfite <=> UDP-6-sulfoquinovose + H2O (R05775, EC 3.13.1.1). Catalysed by UDP-sulfoquinovose synthase: HEQ26_07110.
